(aminomethyl)phosphonate degradation in an organism or community that the file does not name
Subsystem of GCA_029023865.1 (dienerlab/2026_strain_course), a genome-scale metabolic model of an organism or community that the file does not name. It holds 6 reactions and 3 genes.

1. diphosphate phosphohydrolase (rxn00001_c0), EC 3.6.1.1
   H2O + PPi → 2 Phosphate + H+  (cytosol)
   Genes: CP118969_1_578

2. Triphosphate phosphohydrolase (rxn00106_c0), EC 3.6.1.1
   H2O + Triphosphate → PPi + Phosphate + H+  (cytosol)
   Genes: CP118969_1_578

3. AMP:diphosphate phospho-D-ribosyltransferase (rxn00139_c0), EC 2.4.2.8
   PRPP + Adenine → PPi + H+ + AMP  (cytosol)
   Genes: CP118969_1_1875 or CP118969_1_910

4. GMP:diphosphate 5-phospho-alpha-D-ribosyltransferase (rxn00915_c0), EC 2.4.2.22
   PRPP + Guanine → PPi + H+ + GMP  (cytosol)
   Genes: CP118969_1_1875 or CP118969_1_910

5. 1-(5'-Phosphoribosyl)-5-amino-4-imidazolecarboxamide:pyrophosphate phosphoribosyltransferase (rxn03039_c0), EC 2.4.2.7
   PRPP + 5-Amino-4-imidazolecarboxyamide → PPi + H+ + AICAR  (cytosol)
   Genes: CP118969_1_1875

6. adenine phosphoribosyltransferase (rxn12778_c0), EC 2.4.2.7
   PPi + H+ + AICAR ⇌ PRPP + C04051  (cytosol)
   Genes: CP118969_1_1875